Cell wall biosynthesis in Escherichia coli 97 0259
Subsystem of AGORA2 Escherichia coli 97 0259, a genome-scale metabolic model of Escherichia coli 97 0259, version 2.01. It holds 39 reactions and 37 genes.

1. R07384
   CMP + 2 H+ + Plasmenylethanolamine <-> 1-Alkenyl-2-acylglycerol + CDP-ethanolamine(1-)  (cytosol)
   Genes: WP_000964122.1 or EC990741_RS02535

2. Ethanolamine ammonia-lyase, EC 4.3.1.7
   Ethanolamine -> Acetaldehyde + Ammonium  (cytosol)
   Genes: (WP_000769961.1 or EC990741_RS08130) or (WP_000372321.1 or EC990741_RS08125) or (EC990741_RS21650 or WP_000423742.1)

3. Ethanolamine phosphorylase, EC 4.99.1.-
   Ethanolamine + phosphate -> (2-Aminoethyl)phosphonate + Hydrogen peroxide  (cytosol)
   Genes: EC990741_RS06455

4. glucosamine-1-phosphate N-acetyltransferase, EC 2.3.1.157
   Acetyl-CoA + D-Glucosamine 1-phosphate -> N-Acetyl-D-glucosamine 1-phosphate + CoA + H+  (cytosol)
   Genes: 869672.4.4210_5_4.peg

5. glutamine synthetase (uaaAgld), EC 6.3.1.2
   ATP + Ammonium + Undecaprenyl-diphospho-N-acetylmuramoyl-(N-acetylglucosamine)-L-alanyl-D-glutamyl-L-lysyl-D-alanyl-D-alanine -> ADP + H+ + phosphate + Undecaprenyl-diphospho-N-acetylmuramoyl-(N-acetylglucosamine)-L-alanyl-D-glutaminyl-L-lysyl-D-alanyl-D-alanine  (cytosol)
   Genes: EC990741_RS04580

6. 3-hydroxybutyryl-CoA dehydrogenase, EC 1.1.1.157
   3-hydroxyadipyl-CoA + NAD+ -> 2 H+ + NADH + 3-Oxoadipyl-CoA  (cytosol)

7. Hexadecanoyl(palmitoyl)-glycerol-3-phosphate O-acyltransferase
   Glycerol 3-phosphate + fa6coa,Iso-C16:0 CoA Isohexadecanoyl-CoA <-> 1-hexadecanoyl-sn-glycerol 3-phosphate + CoA  (cytosol)
   Genes: (EC990741_RS05515 or WP_001272796.1) or (EC990741_RS00875 and EC990741_RS21445)

8. phosphoglucosamine mutase, EC 5.4.2.10
   D-Glucosamine 1-phosphate <-> D-Glucosamine 6-phosphate  (cytosol)
   Genes: 869672.4.1644_3.peg

9. Stearoyl-glycerol-3-phosphate O-acyltransferase
   Glycerol 3-phosphate + Stearoyl-CoA (n-C18:0CoA) -> 1-octadecanoyl-sn-glycerol 3-phosphate + CoA  (cytosol)
   Genes: (WP_001272796.1 or EC990741_RS05515) or (EC990741_RS00875 and EC990741_RS21445)

10. Tetradecanoyl-CoA(myristoyl)-glycerol-3-phosphate O-acyltransferase
   Glycerol 3-phosphate + Tetradecanoyl-CoA (n-C14:0CoA) <-> 1-tetradecanoyl-sn-glycerol 3-phosphate + CoA  (cytosol)
   Genes: (EC990741_RS05515 or WP_001272796.1) or (EC990741_RS21445 and EC990741_RS00875)

11. dTDP-4-amino-4,6-dideoxy-D-glucose transaminase, EC 2.6.1.59
   dTDP-4-dehydro-6-deoxy-alpha-D-glucose(2-) + L-glutamate -> 2-Oxoglutarate + dTDP-4-amino-4,6-dideoxy-D-galactose  (cytosol)
   Genes: EC990741_RS04190

12. dTDP-4-amino-4,6-dideoxy-D-glucose acetyltransferase, EC 2.3.1.210
   Acetyl-CoA + dTDP-4-amino-4,6-dideoxy-D-galactose -> CoA + dTDP-4-acetamido-4,6-dideoxy-D-galactose + H+  (cytosol)
   Genes: EC990741_RS04185

13. DTDP-4-Dehydrorhamnose 3, 5-Epimerase, EC 5.1.3.13
   dTDP-4-dehydro-6-deoxy-alpha-D-glucose(2-) -> dTDP-4-dehydro-6-deoxy-L-mannose(2-)  (cytosol)

14. myristoyl-lipoteichoic acid synthesis (n=24), linked, N-acetylglucosamine substituted, EC 2.7.8.-
   Myristoyllipoteichoic acid (n=24), linked, unsubstituted + 24 UDP-N-acetyl-alpha-D-glucosamine(2-) <-> 24 H+ + Myristoyllipoteichoic acid (n=24), linked, N-acetyl-D-glucosamine + 24 UDP  (cytosol)
   Genes: EC990741_RS04155

15. palmitoyl-lipoteichoic acid synthesis (n=24), linked, N-acetylglucosamine substituted, EC 2.7.8.-
   Palmitoyllipoteichoic acid (n=24), linked, unsubstituted + 24 UDP-N-acetyl-alpha-D-glucosamine(2-) <-> 24 H+ + Palmitoyllipoteichoic acid (n=24), linked, N-acetyl-D-glucosamine + 24 UDP  (cytosol)
   Genes: EC990741_RS04155

16. stearoyl-lipoteichoic acid synthesis (n=24), linked, N-acetylglucosamine substituted, EC 2.7.8.-
   Stearoyllipoteichoic acid (n=24), linked, unsubstituted + 24 UDP-N-acetyl-alpha-D-glucosamine(2-) <-> 24 H+ + Stearoyllipoteichoic acid (n=24), linked, N-acetyl-D-glucosamine + 24 UDP  (cytosol)
   Genes: EC990741_RS04155

17. anteisopentadecanoyl-lipoteichoic acid synthesis (n=24), linked, N-acetylglucosamine substituted, EC 2.7.8.-
   Anteisopentadecanoyllipoteichoic acid (n=24), linked, unsubstituted + 24 UDP-N-acetyl-alpha-D-glucosamine(2-) <-> Anteisopentadecanoyllipoteichoic acid (n=24), linked, N-acetyl-D-glucosamine + 24 H+ + 24 UDP  (cytosol)
   Genes: EC990741_RS04155

18. anteisoheptadecanoyl-lipoteichoic acid synthesis (n=24), linked, N-acetylglucosamine substituted, EC 2.7.8.-
   Anteisoheptadecanoyllipoteichoic acid (n=24), linked, unsubstituted + 24 UDP-N-acetyl-alpha-D-glucosamine(2-) <-> Anteisoheptadecanoyllipoteichoic acid (n=24), linked, N-acetyl-D-glucosamine + 24 H+ + 24 UDP  (cytosol)
   Genes: EC990741_RS04155

19. isotetradecanoyl-lipoteichoic acid synthesis (n=24), linked, N-acetylglucosamine substituted, EC 2.7.8.-
   Isotetradecanoyllipoteichoic acid (n=24), linked, unsubstituted + 24 UDP-N-acetyl-alpha-D-glucosamine(2-) <-> 24 H+ + Isotetradecanoyllipoteichoic acid (n=24), linked, N-acetyl-D-glucosamine + 24 UDP  (cytosol)
   Genes: EC990741_RS04155

20. isopentadecanoyl-lipoteichoic acid synthesis (n=24), linked, N-acetylglucosamine substituted, EC 2.7.8.-
   Isopentadecanoyllipoteichoic acid (n=24), linked, unsubstituted + 24 UDP-N-acetyl-alpha-D-glucosamine(2-) <-> 24 H+ + Isopentadecanoyllipoteichoic acid (n=24), linked, N-acetyl-D-glucosamine + 24 UDP  (cytosol)
   Genes: EC990741_RS04155

21. isohexadecanoyl-lipoteichoic acid synthesis (n=24), linked, N-acetylglucosamine substituted, EC 2.7.8.-
   Isohexadecanoyllipoteichoic acid (n=24), linked, unsubstituted + 24 UDP-N-acetyl-alpha-D-glucosamine(2-) <-> 24 H+ + Isohexadecanoyllipoteichoic acid (n=24), linked, N-acetyl-D-glucosamine + 24 UDP  (cytosol)
   Genes: EC990741_RS04155

22. isoheptadecanoyl-lipoteichoic acid synthesis (n=24), linked, N-acetylglucosamine substituted, EC 2.7.8.-
   Isoheptadecanoyllipoteichoic acid (n=24), linked, unsubstituted + 24 UDP-N-acetyl-alpha-D-glucosamine(2-) <-> 24 H+ + Isoheptadecanoyllipoteichoic acid (n=24), linked, N-acetyl-D-glucosamine + 24 UDP  (cytosol)
   Genes: EC990741_RS04155

23. UDP-N-acetylenolpyruvoylglucosamine reductase, EC 1.1.1.158
   H+ + NADPH + UDP-N-acetyl-3-O-(1-carboxyvinyl)-D-glucosamine -> NADP+ + UDP-N-acetylmuramate  (cytosol)
   Genes: EC990741_RS01350 or WP_001016651.1

24. UDP-N-acetylmuramoyl-L-alanine synthetase, EC 6.3.2.8
   L-alanine + ATP + UDP-N-acetylmuramate -> ADP + H+ + phosphate + UDP-N-acetylmuramoyl-L-alanine  (cytosol)
   Genes: EC990741_RS02555 or (WP_000044828.1 or WP_000919226.1)

25. UDP-N-acetylmuramoyl-L-alanyl-D-glutamate synthetase, EC 6.3.2.9
   ATP + D-Glutamate + UDP-N-acetylmuramoyl-L-alanine -> ADP + H+ + phosphate + UDP-N-acetylmuramoyl-L-alanyl-D-glutamate  (cytosol)
   Genes: EC990741_RS02540

26. UDP-N-acetylmuramoyl-L-alanyl-D-glutamate:L-lysine ligase
   ATP + L-lysine + UDP-N-acetylmuramoyl-L-alanyl-D-glutamate <-> ADP + H+ + phosphate + UDP-N-acetylmuramoyl-L-alanyl-alpha-D-glutamyl-L-lysine  (cytosol)
   Genes: EC990741_RS10525 or WP_001298273.1

27. UDP-N-acetylmuramoyl-L-alanyl-D-glutamyl-meso-2,6-diaminopimelate synthetase, EC 6.3.2.13
   meso-2,6-Diaminoheptanedioate + ATP + UDP-N-acetylmuramoyl-L-alanyl-D-glutamate -> ADP + H+ + phosphate + UDP-N-acetylmuramoyl-L-alanyl-D-gamma-glutamyl-meso-2,6-diaminopimelate  (cytosol)
   Genes: EC990741_RS02525

28. UDP-N-acetylmuramoyl-L-alanyl-D-glutamyl-meso-2,6-diaminopimeloyl-D-alanyl-D-alanine synthetase, EC 6.3.2.15
   D-Alanyl-D-alanine + ATP + UDP-N-acetylmuramoyl-L-alanyl-D-gamma-glutamyl-meso-2,6-diaminopimelate -> ADP + H+ + phosphate + UDP-N-acetylmuramoyl-L-alanyl-D-glutamyl-meso-2,6-diaminopimeloyl-D-alanyl-D-alanine  (cytosol)

29. phospho-N-acetylmuramoyl-pentapeptide-transferase (meso-2,6-diaminopimelate), EC 2.7.8.13
   Undecaprenyl phosphate + UDP-N-acetylmuramoyl-L-alanyl-D-glutamyl-meso-2,6-diaminopimeloyl-D-alanyl-D-alanine -> Undecaprenyl-diphospho-N-acetylmuramoyl-L-alanyl-D-glutamyl-meso-2,6-diaminopimeloyl-D-alanyl-D-alanine + UMP  (cytosol)
   Genes: WP_000964122.1 or EC990741_RS02535

30. UDP-N-acetylglucosamine-N-acetylmuramyl-(pentapeptide)pyrophosphoryl-undecaprenol N-acetylglucosamine transferase, EC 2.4.1.227
   UDP-N-acetyl-alpha-D-glucosamine(2-) + Undecaprenyl-diphospho-N-acetylmuramoyl-L-alanyl-D-glutamyl-meso-2,6-diaminopimeloyl-D-alanyl-D-alanine -> H+ + Undecaprenyl-diphospho-N-acetylmuramoyl-(N-acetylglucosamine)-L-ala-D-glu-meso-2,6-diaminopimeloyl-D-ala-D-ala + UDP  (cytosol)
   Genes: WP_000016559.1 or EC990741_RS02550

31. glutamine synthetase (uaagmda), EC 6.3.1.2
   ATP + Ammonium + Undecaprenyl-diphospho-N-acetylmuramoyl-(N-acetylglucosamine)-L-ala-D-glu-meso-2,6-diaminopimeloyl-D-ala-D-ala -> ADP + H+ + phosphate + Undecaprenyl-diphospho-N-acetylmuramoyl-(N-acetylglucosamine)-L-alanyl-D-glutaminyl-meso-2,6-diaminopimeloyl-D-alanyl-D-alanine  (cytosol)
   Genes: EC990741_RS04580

32. Peptidoglycan subunit synthesis
   Peptidoglycan polymer (n-1 subunits) + H+ + Undecaprenyl-diphospho-N-acetylmuramoyl-(N-acetylglucosamine)-L-ala-D-glu-meso-2,6-diaminopimeloyl-D-ala-D-ala -> Peptidoglycan polymer (n subunits) + CO2 + Undecaprenyl diphosphate  (cytosol)
   Genes: EC990741_RS06560 or EC990741_RS02830

33. undecaprenyl-diphosphatase, EC 3.6.1.27
   H2O + Undecaprenyl diphosphate -> H+ + phosphate + Undecaprenyl phosphate  (cytosol)
   Genes: EC990741_RS00865 or WP_000892317.1 or WP_001551672.1

34. UDP-N-acetylglucosamine:undecaprenylphosphate N-acetylglucosamine -1-phosphate transferase, EC 2.7.8.33
   UDP-N-acetyl-alpha-D-glucosamine(2-) + Undecaprenyl phosphate -> UMP + Undecaprenyl diphospho N-acetyl-glucosamine  (cytosol)
   Genes: EC990741_RS04155

35. phospho-N-acetylmuramoyl-pentapeptide-transferase (gamma-glutamate), EC 2.7.8.13
   UDP-N-acetylmuramoyl-L-alanyl-gamma-D-glutamyl-L-lysyl-D-alanyl-D-alanine + Undecaprenyl phosphate -> Undecaprenyl-diphospho-N-acetylmuramoyl-L-alanyl-gamma-D-glutamyl-L-lysyl-D-alanyl-D-alanine + UMP  (cytosol)
   Genes: EC990741_RS02535 or WP_000964122.1

36. UDP-N-acetylglucosamine-N-acetylmuramyl-(pentapeptide)pyrophosphoryl-undecaprenol N-acetylglucosamine transferase, EC 2.4.1.227
   Undecaprenyl-diphospho-N-acetylmuramoyl-L-alanyl-gamma-D-glutamyl-L-lysyl-D-alanyl-D-alanine + UDP-N-acetyl-alpha-D-glucosamine(2-) -> H+ + Undecaprenyl-diphospho-N-acetylmuramoyl-(N-acetylglucosamine)-L-alanyl-gamma-D-glutamyl-L-lysyl-D-alanyl-D-alanine + UDP  (cytosol)
   Genes: EC990741_RS02550 or WP_000016559.1

37. glutamine synthetase (uaaGgla), EC 6.3.1.2
   ATP + Ammonium + Undecaprenyl-diphospho-N-acetylmuramoyl-(N-acetylglucosamine)-L-alanyl-gamma-D-glutamyl-L-lysyl-D-alanyl-D-alanine -> ADP + H+ + phosphate + Undecaprenyl-diphospho-N-acetylmuramoyl-(N-acetylglucosamine)-L-alanyl-D-isoglutaminyl-L-lysyl-D-alanyl-D-alanine  (cytosol)
   Genes: EC990741_RS04580

38. Undecaprenyl diphosphate synthase, EC 2.5.1.31
   Farnesyl diphosphate + 8 Isopentenyl diphosphate -> 8 Diphosphate + Undecaprenyl diphosphate  (cytosol)
   Genes: EC990741_RS02945

39. URFGTT, EC 2.1.1.-
   2-Octaprenyl-6-methoxy-1,4-benzoquinone + S-Adenosyl-L-methionine -> 2-Octaprenyl-3-methyl-6-methoxy-1,4-benzoquinone + S-Adenosyl-L-homocysteine + H+  (cytosol)
   Genes: 869672.4.4114_13.peg